filtered-Reactions.tbl (DriesClose/Validation-PaRMMoSaHN): gluconeogenesis III
Organism: an organism or community that the file does not name
19 reactions and 11 genes.

- Pyruvate + ATP + H2CO3 => Phosphate + H+ + ADP + Oxaloacetate in the cytosol. Pyruvate:carbon-dioxide ligase (ADP-forming) (EC 6.4.1.1), encoded by BCPNCO_13535.
- 2-Phospho-D-glycerate <=> H2O + Phosphoenolpyruvate in the cytosol. 2-phospho-D-glycerate hydro-lyase (phosphoenolpyruvate-forming) (EC 4.2.1.11), encoded by BCPNCO_03815.
- H2O + D-fructose-1,6-bisphosphate => Phosphate + D-fructose-6-phosphate in the cytosol. D-Fructose-1,6-bisphosphate 1-phosphohydrolase (EC 3.1.3.11), encoded by BCPNCO_05745.
- D-glucose-6-phosphate <=> D-fructose-6-phosphate in the cytosol. D-glucose-6-phosphate aldose-ketose-isomerase (EC 5.3.1.9), encoded by BCPNCO_13750.
- beta-D-Glucose 6-phosphate <=> D-fructose-6-phosphate in the cytosol. beta-D-Glucose 6-phosphate ketol-isomerase (EC 5.3.1.9), encoded by BCPNCO_13750.
- D-fructose-1,6-bisphosphate <=> Glycerone-phosphate + Glyceraldehyde3-phosphate in the cytosol. D-fructose-1,6-bisphosphate D-glyceraldehyde-3-phosphate-lyase (glycerone-phosphate-forming) (EC 4.1.2.13, 4.1.2.7), encoded by BCPNCO_04390 or BCPNCO_19440.
- Glyceraldehyde3-phosphate <=> Glycerone-phosphate in the cytosol. D-glyceraldehyde-3-phosphate aldose-ketose-isomerase (EC 5.3.1.1), encoded by BCPNCO_03805.
- Sedoheptulose 1,7-bisphosphate <=> Glycerone-phosphate + D-Erythrose4-phosphate in the cytosol. Sedoheptulose 1,7-bisphosphate D-glyceraldehyde-3-phosphate-lyase (EC 4.1.2.13, 4.1.2.7), encoded by BCPNCO_04390 or BCPNCO_19440.
- D-fructose-1-phosphate <=> Glycerone-phosphate + D-Glyceraldehyde in the cytosol. D-Fructose 1-phosphate D-glyceraldehyde-3-phosphate-lyase (EC 4.1.2.13, 4.1.2.7), encoded by BCPNCO_04390 or BCPNCO_19440.
- 1,6-di-O-phosphonato-beta-D-fructofuranose <=> Glycerone-phosphate + Glyceraldehyde3-phosphate in the cytosol. beta-D-fructose-1,6-bisphosphate D-glyceraldehyde-3-phosphate-lyase (glycerone-phosphate-forming) (EC 4.1.2.13, 4.1.2.7), encoded by BCPNCO_04390 or BCPNCO_19440.
- Phosphate + NAD + Glyceraldehyde3-phosphate <=> H+ + NADH + 1,3-Bisphospho-D-glycerate in the cytosol. D-Glyceraldehyde-3-phosphate:NAD+ oxidoreductase(phosphorylating) (EC 1.2.1.12), encoded by BCPNCO_03795.
- ATP + 3-Phosphoglycerate <=> ADP + 1,3-Bisphospho-D-glycerate in the cytosol. ATP:3-phospho-D-glycerate 1-phosphotransferase (EC 2.7.2.3), encoded by BCPNCO_03800.
- H2O + DPG => Phosphate + 2 H+ + 3-Phosphoglycerate in the cytosol. 2,3-bisphospho-D-glycerate 2-phosphohydrolase (EC 5.4.2.11, 3.1.3.13), encoded by BCPNCO_14045.
- 2-Phospho-D-glycerate <=> 3-Phosphoglycerate in the cytosol. 2-Phospho-D-glycerate 2,3-phosphomutase (EC 5.4.2.12), encoded by BCPNCO_03810 or BCPNCO_14045.
- D-glucose-6-phosphate <=> beta-D-Glucose 6-phosphate in the cytosol. alpha-D-Glucose 6-phosphate ketol-isomerase (EC 5.3.1.9), encoded by BCPNCO_13750.
- 3-Phospho-D-erythronate <=> H2O + Phosphoenol-4-deoxy-3-tetrulosonate in the cytosol. 3-Phospho-D-erythronate hydro-lyase (EC 4.2.1.11), encoded by BCPNCO_03815.
- 6-O-phosphonato-alpha-D-glucopyranose <=> 6-O-phosphonato-beta-D-fructofuranose in the cytosol. alpha-D-Glucose 6-phosphate ketol-isomerase (EC 5.3.1.9), encoded by BCPNCO_13750.
- H2O + 1,6-di-O-phosphonato-beta-D-fructofuranose => Phosphate + 6-O-phosphonato-beta-D-fructofuranose in the cytosol. beta-D-Fructose 1,6-bisphosphate 1-phosphohydrolase (EC 3.1.3.11), encoded by BCPNCO_05745.
- H2O + 1,6-di-O-phosphonato-beta-D-fructofuranose => Phosphate + D-fructose-6-phosphate in the cytosol. Fructose-bisphosphatase (EC 3.1.3.11), encoded by BCPNCO_05745.